One subsystem of KBase model GCF_000190735.1, a genome-scale metabolic model of Pseudopedobacter saltans DSM 12145: 8 reactions and 9 genes.
The model file names no subsystems; reactions are grouped by the subsystem or pathway that their identifiers have in BiGG, VMH, KEGG or MetaCyc, so a group may be only a fragment of its pathway.

1. ATP:D-tagatose-6-phosphate 1-phosphotransferase, EC 2.7.1.11, 2.7.1.144, 2.7.1.56
   ATP + D-Tagatose 6-phosphate <=> ADP + H+ + D-Tagatose 1,6-biphosphate  (cytosol)
   Genes: PEDSA_RS15090 and PEDSA_RS09160

2. UDPglucose 4-epimerase, EC 5.1.3.2
   UDP-glucose <=> UDP-galactose  (cytosol)
   Genes: PEDSA_RS16295 and PEDSA_RS19315

3. UTP:alpha-D-galactose-1-phosphate uridylyltransferase, EC 2.7.7.10
   UTP + D-Galactose 1-phosphate <=> PPi + UDP-galactose  (cytosol)
   Genes: PEDSA_RS03200

4. a-galactosidase (stachyose), EC 3.2.1.22
   H2O + Stachyose => Galactose + Melitose  (cytosol)
   Genes: PEDSA_RS18155 and PEDSA_RS12970 and PEDSA_RS02510

5. melibiose galactohydrolase, EC 3.2.1.22
   H2O + Melibiose <=> D-Glucose + Galactose  (cytosol)
   Genes: PEDSA_RS18155 and PEDSA_RS12970 and PEDSA_RS02510

6. ATP:D-galactose 1-phosphotransferase, EC 2.7.1.6
   ATP + Galactose <=> ADP + H+ + D-Galactose 1-phosphate  (cytosol)
   Genes: PEDSA_RS03205

7. Raffinose galactohydrolase, EC 3.2.1.22
   H2O + Melitose => Sucrose + Galactose  (cytosol)
   Genes: PEDSA_RS18155 and PEDSA_RS12970 and PEDSA_RS02510

8. rxn03838, EC 3.2.1.22
   H2O + Manninotriose => Galactose + Melibiose  (cytosol)
   Genes: PEDSA_RS18155 and PEDSA_RS12970 and PEDSA_RS02510

Subsystem: Galactose metabolism